One subsystem of OAcetModel (HelgeMonsson/MasterThesis), a genome-scale metabolic model of Escherichia coli str. K-12 substr. MG1655: 52 reactions and 103 genes.
The model file names no subsystems; reactions are grouped by the subsystem or pathway that their identifiers have in BiGG, VMH, KEGG or MetaCyc, so a group may be only a fragment of its pathway.

1. ATP synthase (four protons for one ATP) (periplasm), EC 3.6.3.14
   ADP [cytosol] + 4 H+ [periplasm] + Phosphate [cytosol] <=> ATP [cytosol] + H2O [cytosol] + 3 H+ [cytosol]
   Genes: (atpI [b3739] and atpC [b3731] and atpG [b3733] and atpH [b3735] and atpA [b3734] and atpD [b3732] and atpB [b3738] and atpF [b3736] and atpE [b3737]) or (atpC [b3731] and atpG [b3733] and atpH [b3735] and atpA [b3734] and atpD [b3732] and atpB [b3738] and atpF [b3736] and atpE [b3737])

2. Gamma-butyrobetainyl-CoA: carnitine CoA transferase, EC 2.8.3.21
   Gamma-butyrobetainyl-CoA + L-Carnitine <=> L-Carnitinyl-CoA + Gamma-butyrobetaine  (cytosol)
   Genes: caiB [b0038]

3. Carnitine-CoA racemase, EC 5.1.1
   L-Carnitinyl-CoA <=> D-carnitinyl-CoA  (cytosol)
   Genes: caiD [b0036]

4. Crotonobetainyl-CoA: carnitine CoA transferase, EC 2.8.3.21
   L-Carnitine + Crotonobetainyl-CoA <=> L-Carnitinyl-CoA + Crotonobetaine  (cytosol)
   Genes: caiB [b0038]

5. Carnityl-CoA dehydratse, EC 4.2.1.149
   L-Carnitinyl-CoA <=> Crotonobetainyl-CoA + H2O  (cytosol)
   Genes: caiD [b0036]

6. Crotonobetaine-CoA Ligase
   ATP + CoA + Crotonobetaine => ADP + Crotonobetainyl-CoA + Phosphate  (cytosol)
   Genes: caiC [b0037]

7. Carnitine-CoA Ligase
   ATP + CoA + L-Carnitine => ADP + L-Carnitinyl-CoA + Phosphate  (cytosol)
   Genes: caiC [b0037]

8. D-Carnitine-CoA Ligase
   ATP + CoA + D-Carnitine => ADP + D-carnitinyl-CoA + Phosphate  (cytosol)
   Genes: caiC [b0037]

9. Cytochrome oxidase bd (ubiquinol-8: 2 protons) (periplasm)
   2 H+ [cytosol] + 0.5 O2 [cytosol] + Ubiquinol-8 [cytosol] => H2O [cytosol] + 2 H+ [periplasm] + Ubiquinone-8 [cytosol]
   Genes: (appC [b0978] and appB [b0979]) or (cydB [b0734] and cydA [b0733] and cydX [b4515])

10. Cytochrome oxidase bo3 (ubiquinol-8: 4 protons) (periplasm)
   4 H+ [cytosol] + 0.5 O2 [cytosol] + Ubiquinol-8 [cytosol] => H2O [cytosol] + 4 H+ [periplasm] + Ubiquinone-8 [cytosol]
   Genes: cyoA [b0432] and cyoB [b0431] and cyoD [b0429] and cyoC [b0430]

11. Formate dehydrogenase (quinone-8) (periplasm)
   Formate [periplasm] + 2 H+ [cytosol] + Ubiquinone-8 [cytosol] => CO2 [periplasm] + H+ [periplasm] + Ubiquinol-8 [cytosol]
   Genes: (fdoH [b3893] and fdoG [b3894] and fdoI [b3892]) or (fdnG [b1474] and fdnI [b1476] and fdnH [b1475])

12. Glycerol-3-phosphate dehydrogenase (ubiquinone-8)
   Glycerol 3-phosphate + Ubiquinone-8 => Dihydroxyacetone phosphate + Ubiquinol-8  (cytosol)
   Genes: (glpC [b2243] and glpB [b2242] and glpA [b2241]) or glpD [b3426]

13. Glucose dehydrogenase (ubiquinone-8 as acceptor) (periplasm)
   D-Glucose [periplasm] + H2O [periplasm] + Ubiquinone-8 [cytosol] => D-Gluconate [periplasm] + H+ [periplasm] + Ubiquinol-8 [cytosol]
   Genes: gcd [b0124] or yliI [b0837]

14. Hydrogenase (ubiquinone-8: 2 protons) (periplasm)
   Hydrogen [cytosol] + 2 H+ [cytosol] + Ubiquinone-8 [cytosol] => 2 H+ [periplasm] + Ubiquinol-8 [cytosol]
   Genes: (hyaB [b0973] and hyaC [b0974] and hyaA [b0972]) or (hybC [b2994] and hybO [b2997] and hybA [b2996] and hybB [b2995]) or (hycD [b2722] and hycC [b2723] and hycB [b2724] and hycF [b2720] and hycE [b2721] and hycG [b2719])

15. D-lactate dehydrogenase
   D-Lactate + Ubiquinone-8 => Pyruvate + Ubiquinol-8  (cytosol)
   Genes: dld [b2133]

16. Pyruvate oxidase
   H2O + Pyruvate + Ubiquinone-8 => Acetate + CO2 + Ubiquinol-8  (cytosol)
   Genes: poxB [b0871]

17. L-Lactate dehydrogenase (ubiquinone), EC 1.1.2.3
   L-Lactate + Ubiquinone-8 => Pyruvate + Ubiquinol-8  (cytosol)
   Genes: (ykgG [b0308] and ykgE [b0306] and ykgF [b0307]) or lldD [b3605]

18. NADH dehydrogenase (ubiquinone-8 & 3 protons) (periplasm), EC 1.6.5.3
   4 H+ [cytosol] + NADH [cytosol] + Ubiquinone-8 [cytosol] => 3 H+ [periplasm] + NAD+ [cytosol] + Ubiquinol-8 [cytosol]
   Genes: nuoK [b2279] and nuoM [b2277] and nuoF [b2284] and nuoH [b2282] and nuoL [b2278] and nuoA [b2288] and nuoN [b2276] and nuoB [b2287] and nuoG [b2283] and nuoI [b2281] and nuoC [b2286] and nuoJ [b2280] and nuoE [b2285]

19. NADH dehydrogenase (ubiquinone-8 )
   H+ + NADH + Ubiquinone-8 => NAD+ + Ubiquinol-8  (cytosol)
   Genes: ndh [b1109] or kefF [b0046] or yieF [b3713] or wrbA [b1004]

20. NADPH Quinone Reductase (Ubiquinone-8)
   H+ + NADPH + Ubiquinone-8 => NADP+ + Ubiquinol-8  (cytosol)
   Genes: mdaB [b3028]

21. NAD transhydrogenase, EC 1.6.1.1, 1.6.1.2, 1.6.1.3
   NAD+ + NADPH => NADH + NADP+  (cytosol)
   Genes: sthA [b3962]

22. Nitrate reductase (Ubiquinol-8) (periplasm)
   2 H+ [cytosol] + Nitrate [cytosol] + Ubiquinol-8 [cytosol] => H2O [cytosol] + 2 H+ [periplasm] + Nitrite [cytosol] + Ubiquinone-8 [cytosol]
   Genes: (narY [b1467] and narZ [b1468] and narW [b1466] and narV [b1465]) or (narG [b1224] and narI [b1227] and narJ [b1226] and narH [b1225])

23. Nitrite Reductase (NADH), EC 1.7.1.15, 1.7.1.4
   5 H+ + 3 NADH + Nitrite => 2 H2O + 3 NAD+ + Ammonium  (cytosol)
   Genes: nirD [b3366] and nirB [b3365]

24. Polyphosphate kinase
   ATP + Phosphate => ADP + Diphosphate  (cytosol)
   Genes: ppk [b2501]

25. Polyphosphate kinase
   ATP + Diphosphate => ADP + Inorganic triphosphate  (cytosol)
   Genes: ppk [b2501]

26. Quinol monooxygenase (Ubiquinol-8)
   2 O2 + Ubiquinol-8 => 2 H+ + 2 Superoxide anion + Ubiquinone-8  (cytosol)
   Genes: ygiN [b3029]

27. Succinate dehydrogenase (irreversible)
   Ubiquinone-8 + Succinate => Fumarate + Ubiquinol-8  (cytosol)
   Genes: sdhC [b0721] and sdhD [b0722] and sdhA [b0723] and sdhB [b0724]

28. NAD(P) transhydrogenase (periplasm), EC 1.6.1.1
   2 H+ [periplasm] + NADH [cytosol] + NADP+ [cytosol] => 2 H+ [cytosol] + NAD+ [cytosol] + NADPH [cytosol]
   Genes: pntB [b1602] and pntA [b1603]

29. Thioredoxin reductase (NADPH), EC 1.6.4.5, 1.8.1.9
   H+ + NADPH + Oxidized thioredoxin => NADP+ + Reduced thioredoxin  (cytosol)
   Genes: (trxB [b0888] and trxA [b3781]) or (trxC [b2582] and trxB [b0888])

30. Cytochrome oxidase bd (menaquinol-8: 2 protons) (periplasm)
   2 H+ [cytosol] + Menaquinol 8 [cytosol] + 0.5 O2 [cytosol] => H2O [cytosol] + 2 H+ [periplasm] + Menaquinone 8 [cytosol]
   Genes: appC [b0978] and appB [b0979]

31. Formate Dehydrogenase (menaquinone-8) (periplasm)
   Formate [periplasm] + 2 H+ [cytosol] + Menaquinone 8 [cytosol] => CO2 [periplasm] + H+ [periplasm] + Menaquinol 8 [cytosol]
   Genes: (fdnG [b1474] and fdnI [b1476] and fdnH [b1475]) or (fdoH [b3893] and fdoG [b3894] and fdoI [b3892])

32. Dimethyl sulfoxide reductase (Menaquinol 8)
   Dimethyl sulfoxide + Menaquinol 8 => Dimethyl sulfide + H2O + Menaquinone 8  (cytosol)
   Genes: (ynfG [b1589] and ynfH [b1590] and ynfF [b1588] and ynfE [b1587]) or (dmsB [b0895] and dmsC [b0896] and dmsA [b0894])

33. Glycerol-3-phosphate dehydrogenase (menaquinone-8)
   Glycerol 3-phosphate + Menaquinone 8 => Dihydroxyacetone phosphate + Menaquinol 8  (cytosol)
   Genes: glpC [b2243] and glpB [b2242] and glpA [b2241]

34. Dimethyl sulfoxide reductase (Menaquinol 8) (periplasm)
   Dimethyl sulfoxide [periplasm] + Menaquinol 8 [cytosol] => Dimethyl sulfide [periplasm] + H2O [periplasm] + Menaquinone 8 [cytosol]
   Genes: torZ [b1872] and torY [b1873]

35. Hydrogenase (menaquinone8: 2 protons) (periplasm)
   Hydrogen [cytosol] + 2 H+ [cytosol] + Menaquinone 8 [cytosol] => 2 H+ [periplasm] + Menaquinol 8 [cytosol]
   Genes: (hyaB [b0973] and hyaC [b0974] and hyaA [b0972]) or (hybC [b2994] and hybO [b2997] and hybA [b2996] and hybB [b2995])

36. Nitrate reductase (Menaquinol-8) (periplasm)
   2 H+ [cytosol] + Menaquinol 8 [cytosol] + Nitrate [cytosol] => H2O [cytosol] + 2 H+ [periplasm] + Menaquinone 8 [cytosol] + Nitrite [cytosol]
   Genes: (narY [b1467] and narZ [b1468] and narW [b1466] and narV [b1465]) or (narG [b1224] and narI [b1227] and narJ [b1226] and narH [b1225])

37. L-Lactate dehydrogenase (menaquinone), EC 1.1.2.3
   L-Lactate + Menaquinone 8 => Menaquinol 8 + Pyruvate  (cytosol)
   Genes: (ykgE [b0306] and ykgG [b0308] and ykgF [b0307]) or lldD [b3605]

38. Quinol monooxygenase (menaquinol 8)
   Menaquinol 8 + 2 O2 => 2 H+ + Menaquinone 8 + 2 Superoxide anion  (cytosol)
   Genes: ygiN [b3029]

39. NADH dehydrogenase (menaquinone-8 & 0 protons)
   H+ + Menaquinone 8 + NADH => Menaquinol 8 + NAD+  (cytosol)
   Genes: ndh [b1109] or yieF [b3713] or kefF [b0046] or wrbA [b1004]

40. Trimethylamine N-oxide reductase (menaquinol 8)
   H+ + Menaquinol 8 + Trimethylamine N-oxide => H2O + Menaquinone 8 + Trimethylamine  (cytosol)
   Genes: (dmsB [b0895] and dmsC [b0896] and dmsA [b0894]) or (ynfG [b1589] and ynfH [b1590] and ynfF [b1588] and ynfE [b1587])

41. NADH dehydrogenase (menaquinone-8 & 3 protons) (periplasm), EC 1.6.5.3
   4 H+ [cytosol] + Menaquinone 8 [cytosol] + NADH [cytosol] => 3 H+ [periplasm] + Menaquinol 8 [cytosol] + NAD+ [cytosol]
   Genes: nuoK [b2279] and nuoM [b2277] and nuoF [b2284] and nuoH [b2282] and nuoL [b2278] and nuoA [b2288] and nuoN [b2276] and nuoB [b2287] and nuoG [b2283] and nuoI [b2281] and nuoC [b2286] and nuoJ [b2280] and nuoE [b2285]

42. Trimethylamine N-oxide reductase (menaquinol 8) (periplasm)
   H+ [periplasm] + Menaquinol 8 [cytosol] + Trimethylamine N-oxide [periplasm] => H2O [periplasm] + Menaquinone 8 [cytosol] + Trimethylamine [periplasm]
   Genes: (torA [b0997] and torC [b0996]) or (torZ [b1872] and torY [b1873])

43. NADPH Quinone Reductase (Menaquinone-8)
   H+ + Menaquinone 8 + NADPH => Menaquinol 8 + NADP+  (cytosol)
   Genes: mdaB [b3028]

44. Dimethyl sulfoxide reductase (Demethylmenaquinol 8)
   2-Demethylmenaquinol 8 + Dimethyl sulfoxide => 2-Demethylmenaquinone 8 + Dimethyl sulfide + H2O  (cytosol)
   Genes: dmsB [b0895] and dmsC [b0896] and dmsA [b0894]

45. Glycerol-3-phosphate dehydrogenase (demethylmenaquinone-8), EC 1.1.99.5
   2-Demethylmenaquinone 8 + Glycerol 3-phosphate => 2-Demethylmenaquinol 8 + Dihydroxyacetone phosphate  (cytosol)
   Genes: glpC [b2243] and glpB [b2242] and glpA [b2241]

46. Dimethyl sulfoxide reductase (Demethylmenaquinol 8) (periplasm)
   2-Demethylmenaquinol 8 [cytosol] + Dimethyl sulfoxide [periplasm] => 2-Demethylmenaquinone 8 [cytosol] + Dimethyl sulfide [periplasm] + H2O [periplasm]
   Genes: torZ [b1872] and torY [b1873]

47. Hydrogenase (Demethylmenaquinone-8: 2 protons) (periplasm), EC 1.18.99.1
   2-Demethylmenaquinone 8 [cytosol] + Hydrogen [cytosol] + 2 H+ [cytosol] => 2-Demethylmenaquinol 8 [cytosol] + 2 H+ [periplasm]
   Genes: (hyaB [b0973] and hyaC [b0974] and hyaA [b0972]) or (hybC [b2994] and hybO [b2997] and hybA [b2996] and hybB [b2995])

48. Trimethylamine N-oxide reductase (demethylmenaquinol 8)
   2-Demethylmenaquinol 8 + H+ + Trimethylamine N-oxide => 2-Demethylmenaquinone 8 + H2O + Trimethylamine  (cytosol)
   Genes: dmsB [b0895] and dmsC [b0896] and dmsA [b0894]

49. NADH dehydrogenase (demethylmenaquinone-8 & 3 protons) (periplasm), EC 1.6.5.3
   2-Demethylmenaquinone 8 [cytosol] + 4 H+ [cytosol] + NADH [cytosol] => 2-Demethylmenaquinol 8 [cytosol] + 3 H+ [periplasm] + NAD+ [cytosol]
   Genes: nuoK [b2279] and nuoM [b2277] and nuoF [b2284] and nuoH [b2282] and nuoL [b2278] and nuoA [b2288] and nuoN [b2276] and nuoB [b2287] and nuoG [b2283] and nuoI [b2281] and nuoC [b2286] and nuoJ [b2280] and nuoE [b2285]

50. Trimethylamine N-oxide reductase (demethylmenaquinol 8) (periplasm)
   2-Demethylmenaquinol 8 [cytosol] + H+ [periplasm] + Trimethylamine N-oxide [periplasm] => 2-Demethylmenaquinone 8 [cytosol] + H2O [periplasm] + Trimethylamine [periplasm]
   Genes: (torA [b0997] and torC [b0996]) or (torZ [b1872] and torY [b1873])

51. NADH dehydrogenase (demethylmenaquinone-8 & 0 protons)
   2-Demethylmenaquinone 8 + H+ + NADH => 2-Demethylmenaquinol 8 + NAD+  (cytosol)
   Genes: ndh [b1109] or wrbA [b1004] or kefF [b0046] or yieF [b3713]

52. NADPH Quinone Reductase (2-Demethylmenaquinone-8)
   2-Demethylmenaquinone 8 + H+ + NADPH => 2-Demethylmenaquinol 8 + NADP+  (cytosol)
   Genes: mdaB [b3028]

Genes: atpI, atpC, atpG, atpH, atpA, atpD, atpB, atpF, atpE, caiB, caiC, caiD, appC, appB, cydB, cydA, cydX, cyoA, cyoB, cyoD, cyoC, ynfG, ynfH, ynfF, ynfE, dmsB, dmsC, dmsA, torZ, torY, fdoH, fdoG, fdoI, fdnG, fdnI, fdnH, glpC, glpB, glpA, glpD, gcd, yliI, hyaB, hyaC, hyaA, hybC, hybO, hybA, hybB, hycD, hycC, hycB, hycF, hycE, hycG, dld, ykgG, ykgE, ykgF, lldD, ndh, yieF, kefF, wrbA, nuoK, nuoM, nuoF, nuoH, nuoL, nuoA, nuoN, nuoB, nuoG, nuoI, nuoC, nuoJ, nuoE, mdaB, sthA, narY, narZ, narW, narV, narG, narI, narJ, narH, nirD, nirB, poxB, ppk, ygiN, sdhC, sdhD, sdhA, sdhB, pntB, pntA, torA, torC, trxB, trxA, trxC

Subsystem: Oxidative Phosphorylation